Lactobacillus spicheri strain LP38 (Tjmoutinho/Lactobacillus): Benzoate degradation
Organism: Levilactobacillus spicheri
4 reactions and 3 genes.
The model file names no subsystems; reactions are grouped by the subsystem or pathway that their identifiers have in BiGG, VMH, KEGG or MetaCyc, so a group may be only a fragment of its pathway.

1. (S)-3-Hydroxybutanoyl-CoA:NADP+ oxidoreductase, EC 1.1.1.157
   NADP + (S)-3-Hydroxybutyryl-CoA ⇌ NADPH + H+ + Acetoacetyl-CoA  (cytosol)
   Genes: 216463_._3_._peg_._22 or 216463_._3_._peg_._22

2. 4-Carboxymuconolactone carboxy-lyase, EC 4.1.1.44
   H+ + 4-Carboxymuconolactone → CO2 + 3-oxoadipate-enol-lactone  (cytosol)
   Genes: 216463_._3_._peg_._1846

3. 4-oxalocrotonate tautomerase, EC 5.3.2.-, 5.3.2.6
   2-Hydroxymuconate → 4-Oxalocrotonate  (cytosol)
   Genes: 216463_._3_._peg_._2394

4. 4-hydroxybenzoate,NADPH:oxygen oxidoreductase (1-hydroxylating, decarboxylating), EC 1.14.13.64
   H2O + NADP + CO2 + Quinol → NADPH + O2 + 2 H+ + 4-Hydroxybenzoate  (cytosol)